# Cardiolipin Biosynthesis CL(16:1(9Z)/20:5(5Z,8Z,11Z,14Z,17Z)/22:5(4Z,7Z,10Z,13Z,16Z)/16:0) (SMP0211305)

Organism: Homo sapiens
Category: Metabolite Pathway / Metabolic

## Summary
Cardiolipin (CL) is an important component of the inner mitochondrial membrane where it constitutes about 20% of the total lipid composition. It is essential for the optimal function of numerous enzymes that are involved in mitochondrial energy metabolism (Wikipedia). Cardiolipin biosynthesis occurs mainly in the mitochondria, but there also exists an alternative synthesis route for CDP-diacylglycerol that takes place in the endoplasmic reticulum. This second route may supplement this pathway. All membrane-localized enzymes are coloured dark green in the image. First, dihydroxyacetone phosphate (or glycerone phosphate) from glycolysis is used by the cytosolic enzyme glycerol-3-phosphate dehydrogenase [NAD(+)] to synthesize sn-glycerol 3-phosphate. Second, the mitochondrial outer membrane enzyme glycerol-3-phosphate acyltransferase esterifies an acyl-group to the sn-1 position of sn-glycerol 3-phosphate to form 1-acyl-sn-glycerol 3-phosphate (lysophosphatidic acid or LPA). Third, the enzyme 1-acyl-sn-glycerol-3-phosphate acyltransferase converts LPA into phosphatidic acid (PA or 1,2-diacyl-sn-glycerol 3-phosphate) by esterifying an acyl-group to the sn-2 position of the glycerol backbone. PA is then transferred to the inner mitochondrial membrane to continue cardiolipin synthesis. Fourth, magnesium-dependent phosphatidate cytidylyltransferase catalyzes the conversion of PA into CDP-diacylglycerol. Fifth, CDP-diacylglycerol--glycerol-3-phosphate 3-phosphatidyltransferase synthesizes phosphatidylglycerophosphate (PGP). Sixth, phosphatidylglycerophosphatase and protein-tyrosine phosphatase dephosphorylates PGP to form phosphatidylglycerol (PG). Last, cardiolipin synthase catalyzes the synthesis of cardiolipin by transferring a phosphatidyl group from a second CDP-diacylglycerol to PG. It requires a divalent metal cation cofactor.

## Proteins
Glycerol-3-phosphate dehydrogenase [NAD(+)], cytoplasmic (GPD1, P21695); 1-Acyl-sn-glycerol-3-phosphate acyltransferase epsilon (AGPAT5, Q9NUQ2); Phosphatidate cytidylyltransferase 2 (CDS2, O95674); CDP-diacylglycerol--glycerol-3-phosphate 3-phosphatidyltransferase, mitochondrial (PGS1, Q32NB8); Phosphatidylglycerophosphatase and protein-tyrosine phosphatase 1 (PTPMT1, Q8WUK0); Cardiolipin synthase (CRLS1, Q9UJA2); Glycerol-3-phosphate acyltransferase

## Genes in the diagram
GPAM

## Metabolites
CDP-DG(16:1(9Z)/20:5(5Z,8Z,11Z,14Z,17Z)); CDP-DG(22:5(4Z,7Z,10Z,13Z,16Z)/16:0); Coenzyme A; Cytidine monophosphate; Cytidine triphosphate; Dihydroxyacetone phosphate; Eicosapentaenoyl-CoA; Glycerol 3-phosphate; Hydrogen Ion; LysoPA(16:1(9Z)/0:0); NAD; NADH; PA(16:1(9Z)/20:5(5Z,8Z,11Z,14Z,17Z)); PG(16:0/16:0); PGP(16:1(9Z)/20:5(5Z,8Z,11Z,14Z,17Z)); Phosphate; Pyrophosphate; Water

## Reactions among these elements
1. Dihydroxyacetone phosphate + NADH => Glycerol 3-phosphate + NAD; catalyst: Glycerol-3-phosphate dehydrogenase [NAD(+)], cytoplasmic (GPD1)
2. CDP-DG(16:1(9Z)/20:5(5Z,8Z,11Z,14Z,17Z)) + Glycerol 3-phosphate => PGP(16:1(9Z)/20:5(5Z,8Z,11Z,14Z,17Z)) + Cytidine monophosphate; catalyst: CDP-diacylglycerol--glycerol-3-phosphate 3-phosphatidyltransferase, mitochondrial
3. LysoPA(16:1(9Z)/0:0) + Eicosapentaenoyl-CoA => Coenzyme A + PA(16:1(9Z)/20:5(5Z,8Z,11Z,14Z,17Z)); catalyst: 1-Acyl-sn-glycerol-3-phosphate acyltransferase epsilon

## References
PMID 16678169, PMID 21173190, PMID 22409430, PMID 18238778, PMID 24549054, PMID 7772607, PMID 14702039, PMID 17974005